AGORA2 Enterococcus faecalis B1532: Glycine, serine, alanine, and threonine metabolism
Organism: Enterococcus faecalis B1532
10 reactions and 8 genes.

- L-aspartate + ATP -> 4-Phospho-L-aspartate + ADP in the cytosol. aspartate kinase, irreversible, encoded by 1157344.3.352.peg.
- L-Aspartate 4-semialdehyde + NADP+ + phosphate <-> 4-Phospho-L-aspartate + H+ + NADPH in the cytosol. aspartate-semialdehyde dehydrogenase (EC 1.2.1.11), encoded by 1157344.3.1141_2.peg.
- S-Aminomethyldihydrolipoylprotein + 5,6,7,8-Tetrahydrofolate -> Dihydrolipolprotein + 5,10-Methylenetetrahydrofolate + Ammonium in the cytosol. glycine cleavage complex (EC 2.1.2.10), encoded by unknown gene and S97_RS15870.
- Dihydrolipolprotein + NAD+ -> H+ + Lipoylprotein + NADH in the cytosol. glycine-cleavage complex (EC 1.8.1.4), encoded by (S97_RS15870 and unknown genes and S97_RS15870 and unknown gene).
- L-serine + 5,6,7,8-Tetrahydrofolate <-> Glycine + H2O + 5,10-Methylenetetrahydrofolate in the cytosol. Glycine Hydroxymethyltransferase, Reversible (EC 2.1.2.1), encoded by 1157344.3.2351.peg.
- L-homoserine + NAD+ <-> L-Aspartate 4-semialdehyde + H+ + NADH in the cytosol. homoserine dehydrogenase (NADH) (EC 1.1.1.3), encoded by 1157344.3.2261.peg.
- L-homoserine + NADP+ <-> L-Aspartate 4-semialdehyde + H+ + NADPH in the cytosol. homoserine dehydrogenase (NADPH) (EC 1.1.1.3), encoded by 1157344.3.2261.peg.
- ATP + L-homoserine -> ADP + H+ + O-phosphonato-L-homoserine(2-) in the cytosol. homoserine kinase (EC 2.7.1.39), encoded by 1157344.3.2259_6.peg.
- H2O + O-phosphonato-L-homoserine(2-) -> phosphate + L-threonine in the cytosol. Threonine Synthase (EC 4.2.3.1), encoded by 1157344.3.2260.peg.
- Pyruvate + L-serine <-> L-alanine + 3-hydroxypyruvate in the cytosol. serine-pyruvate aminotransferase (EC 2.6.1.51), encoded by S97_RS18355 and S97_RS18355.